Organism: Mus musculus
Category: Metabolic
Propagated by homology from PW027802

Description:
A triglyceride (TG, triacylglycerol, TAG, or triacylglyceride) is an ester derived from glycerol and three fatty acids. Triglycerides are the main constituents of body fat in humans and other animals, as well as vegetable fat. They are also present in the blood to enable the bidirectional transference of adipose fat and blood glucose from the liver, and are a major component of human skin oils. (Wikipedia) De novo biosynthesis of triglycerides is also known as the phosphatidic acid pathway, and it is mainly associated with the liver and adipose tissue. All membrane-localized enzymes are coloured dark green in the image. First, dihydroxyacetone phosphate (or glycerone phosphate) from glycolysis is used by the cytosolic enzyme glycerol-3-phosphate dehydrogenase [NAD(+)] to synthesize sn-glycerol 3-phosphate. Second, the mitochondrial outer membrane enzyme glycerol-3-phosphate acyltransferase esterifies an acyl-group to the sn-1 position of sn-glycerol 3-phosphate to form 1-acyl-sn-glycerol 3-phosphate (lysophosphatidic acid or LPA). The next three steps are localized to the endoplasmic reticulum membrane. The enzyme 1-acyl-sn-glycerol-3-phosphate acyltransferase converts LPA into phosphatidic acid (1,2-diacyl-sn-glycerol 3-phosphate) by esterifying an acyl-group to the sn-2 position of the glycerol backbone. Next, magnesium-dependent phosphatidate phosphatase catalyzes the conversion of phosphatidic acid into diacylglycerol. Last, the enzyme diacylglycerol O-acyltransferase synthesizes triacylglycerol from diacylglycerol and a fatty acyl-CoA.

Reactions among these elements:
1. Dihydroxyacetone phosphate + NADH => Glycerol 3-phosphate + NAD; enzyme: Glycerol-3-phosphate dehydrogenase [NAD(+)], cytoplasmic (Gpd1)
2. Decanoyl-CoA + Glycerol 3-phosphate => Coenzyme A + LysoPA(10:0/0:0); enzyme: Glycerol-3-phosphate acyltransferase (Gpam), glycerol-3-phosphate acyltransferase
3. LysoPA(10:0/0:0) + Stearoyl-CoA => Coenzyme A + PA(10:0/18:0); enzyme: 1-Acyl-sn-glycerol-3-phosphate acyltransferase (Agpat2)
4. PA(10:0/18:0) + Water => DG(10:0/18:0/0:0) + Phosphate; enzyme: Phosphatidate phosphatase (Lpin1)

Proteins:
Glycerol-3-phosphate dehydrogenase [NAD(+)], cytoplasmic (Gpd1, P13707); Glycerol-3-phosphate dehydrogenase [NAD(+)], cytoplasmic (Gpd1, Q5DTS5); Glycerol-3-phosphate acyltransferase; 1-acyl-sn-glycerol-3-phosphate acyltransferase

Genes in the diagram:
Gpam, Agpat1, Lpin1, Dgat1

Metabolites:
Coenzyme A; Decanoyl-CoA; DG(10:0/18:0/0:0); Dihydroxyacetone phosphate; Glycerol 3-phosphate; Hydrogen Ion; LysoPA(10:0/0:0); NAD; NADH; PA(10:0/18:0); Phosphate; Stearoyl-CoA; TG(10:0/18:0/16:0); Water

Pathway: De Novo Triacylglycerol Biosynthesis TG(10:0/18:0/16:0) (PW141231)